universe_archaea (cdanielmachado/carveme): Polyprenyl Metabolism
Organism: an organism or community that the file does not name
3 reactions.
The model file names no subsystems; reactions are grouped by the subsystem or pathway that their identifiers have in BiGG, VMH, KEGG or MetaCyc, so a group may be only a fragment of its pathway.

1. HMEDS
   2-C-methyl-D-erythritol 2,4-cyclodiphosphate + 2 Reduced ferredoxin → 2 Oxidized ferredoxin + H2O + Hmbpp c  (cytosol)

2. HMEDR
   2 H+ + Hmbpp c + NADH → H2O + Isopentenyl diphosphate + NAD+  (cytosol)

3. 2C-methyl-D-erythritol 2,4 cyclodiphosphate dehydratase (MECDPDH)
   2-C-methyl-D-erythritol 2,4-cyclodiphosphate + H+ → 1-hydroxy-2-methyl-2-(E)-butenyl 4-diphosphate + H2O  (cytosol)